Streptomycin biosynthesis in Rhodopseudomonas palustris (strain BisB5)
Subsystem of Path2Models BMID000000140332, a genome-scale metabolic model of Rhodopseudomonas palustris (strain BisB5). It holds 7 reactions and 20 genes.
The model assigns no subsystems; reactions are grouped by the KEGG pathway of their KEGG reaction, so a group may be only a fragment of its pathway. Arrows are two-way because the pipeline did not curate directions.

1. dTDP-6-deoxy-L-talose:NADP+ 4-oxidoreductase (MNXR19172_i), EC 1.1.1.133, 1.1.1.134
   H(+) + dTDP-4-dehydro-6-deoxy-L-mannose(2-) + NADPH ⇌ NADP(+) + dTDP-6-deoxy-beta-L-mannose  (intracellular)
   Genes: RPD_0747 or RPD_1573 or MetaCyc_GHDC_766_MONOMER or MetaCyc_GHDC_1599_MONOMER
   KEGG R02776, R02777

2. dTDP-4-dehydro-6-deoxy-D-glucose 3,5-epimerase (MNXR20325_i), EC 5.1.3.13
   dTDP-4-dehydro-6-deoxy-L-mannose(2-) ⇌ dTDP-4-dehydro-6-deoxy-alpha-D-glucose  (intracellular)
   Genes: RPD_1572 or MetaCyc_GHDC_1598_MONOMER
   KEGG R06514

3. dTDPglucose 4,6-hydro-lyase (MNXR5009_i), EC 4.2.1.46
   H2O + dTDP-4-dehydro-6-deoxy-alpha-D-glucose ⇌ dTDP-alpha-D-glucose  (intracellular)
   Genes: RPD_0562 or RPD_1571 or MetaCyc_GHDC_1597_MONOMER
   KEGG R06513

4. dTTP:alpha-D-glucose-1-phosphate thymidylyltransferase (MNXR31449_i), EC 2.7.7.24, 2.7.7.33
   H(+) + diphosphate(3-) + dTDP-alpha-D-glucose ⇌ H(+) + dTTP(3-) + alpha-D-glucose 1-phosphate(2-)  (intracellular)
   Genes: RPD_1574 or MetaCyc_GHDC_1600_MONOMER
   KEGG R02328

5. alpha-D-Glucose 1-phosphate 1,6-phosphomutase (MNXR53829_i), EC 5.4.2.2, 5.4.2.5
   beta-D-glucose 6-phosphate(2-) ⇌ alpha-D-glucose 1-phosphate(2-)  (intracellular)
   Genes: RPD_1464 or RPD_3793
   KEGG R08639

6. 1D-myo-inositol-3-phosphate lyase (isomerizing) (MNXR60386_i), EC 5.5.1.4
   beta-D-glucose 6-phosphate(2-) ⇌ 1D-myo-inositol 3-phosphate(2-)  (intracellular)
   KEGG R07324

7. 1D-myo-Inositol 3-phosphate phosphohydrolase (MNXR3546_i), EC 3.1.3.25
   H2O + 1D-myo-inositol 3-phosphate(2-) ⇌ myo-inositol + phosphate  (intracellular)
   Genes: RPD_4111 or RPD_4320 or RPD_4358 or MetaCyc_GHDC_3741_MONOMER or MetaCyc_GHDC_4179_MONOMER or MetaCyc_GHDC_4390_MONOMER or MetaCyc_GHDC_4429_MONOMER
   KEGG R01187